2014_07_24_model (marichards/methanococcus): Porphyrin and chlorophyll metabolism
Organism: Methanococcus maripaludis S2
41 reactions and 30 genes.
The model file names no subsystems; reactions are grouped by the subsystem or pathway that their identifiers have in BiGG, VMH, KEGG or MetaCyc, so a group may be only a fragment of its pathway.

1. precorrin-6Y:NADP+ oxidoreductase, EC 1.3.1.54
   NADP + Precorrin_6B ⇌ H + Precorrin_6A + NADPH  (cytosol)
   Genes: 267377.1.peg.599

2. S-Adenosyl-L-methionine:uroporphyrin-III C-methyltransferase, EC 4.99.1.4
   2 H + Siroheme ⇌ Sirohydrochlorin + Fe2  (cytosol)
   Genes: 267377.1.peg.89

3. Protoporphyrin ferro-lyase, EC 4.99.1.1
   Fe2 + Protoporphyrin → 2 H + Heme  (cytosol)

4. Fe(II):oxygen oxidoreductase, EC 1.16.3.1
   4 H + 4 Fe2 + O2 → 2 H2O + 4 fe3  (cytosol)

5. sirohydrochlorin cobalt-lyase, EC 4.99.1.3
   Sirohydrochlorin + Co2 ⇌ Cobalt-precorrin_2  (cytosol)
   Genes: 267377.1.peg.164

6. S-Adenosyl-L-methionine:uroporphyrin-III C-methyltransferase, EC 1.3.1.76
   NAD + Precorrin_2 ⇌ H + NADH + Sirohydrochlorin  (cytosol)
   Genes: 267377.1.peg.966 or 267377.1.peg.89

7. Nicotinate-nucleotide:dimethylbenzimidazole, EC 2.4.2.21
   Dimethylbenzimidazole + Nicotinate_ribonucleotide ⇌ H + Niacin + alpha-Ribazole_5'-phosphate  (cytosol)
   Genes: 267377.1.peg.338

8. alpha-ribazole 5-phosphate phosphatase, EC 3.1.3.73
   H2O + alpha-Ribazole_5'-phosphate → H + Phosphate + alpha-Ribazole  (cytosol)

9. Adenosylcobalamin 5'-phosphate synthase, EC 2.7.8.26
   Adenosylcobinamide-GDP + alpha-Ribazole → GMP + Calomide  (cytosol)
   Genes: 267377.1.peg.938

10. 5-Aminolevulinate hydro-lyase(adding 5-aminolevulinate and, EC 4.2.1.24
   2 5-Aminolevulinate → H + 2 H2O + Porphobilinogen  (cytosol)
   Genes: 267377.1.peg.1258

11. Porphobilinogen ammonia-lyase (polymerizing), EC 2.5.1.61, 4.3.1.8
   H2O + 4 Porphobilinogen → 4 NH3 + Hydroxymethylbilane  (cytosol)
   Genes: 267377.1.peg.872

12. Hydroxymethylbilane hydro-lyase(cyclizing), EC 4.2.1.75
   Hydroxymethylbilane ⇌ H2O + UroporphyrinogenIII  (cytosol)
   Genes: 267377.1.peg.394

13. S-Adenosyl-L-methionine:uroporphyrin-III C-methyltransferase, EC 2.1.1.107
   2 S-Adenosyl-L-methionine + UroporphyrinogenIII ⇌ 2 H + 2 S-Adenosyl-homocysteine + Precorrin_2  (cytosol)
   Genes: 267377.1.peg.966

14. S-Adenosyl-L-methionine:precorrin-4 C20-methyltransferase, EC 2.1.1.130
   H + Precorrin_2 + S-Adenosyl-L-methionine ⇌ S-Adenosyl-homocysteine + Precorrin_3A  (cytosol)
   Genes: 267377.1.peg.319

15. rxn07589, EC 2.1.1.196
   S-Adenosyl-L-methionine + Cobalt-precorrin_7 ⇌ CO2 + S-Adenosyl-homocysteine + Cobalt-precorrin_8  (cytosol)
   Genes: 267377.1.peg.1221

16. precorrin-8X methylmutase, EC 5.4.1.2, 5.4.99.60
   Cobalt-precorrin_8 ⇌ Cobyrinate  (cytosol)
   Genes: 267377.1.peg.330

17. rxn06979, EC 6.3.5.11
   2 H2O + 2 ATP + 2 L-Glutamine + Cobyrinate ⇌ 2 H + 2 Phosphate + 2 ADP + 2 L-Glutamate + CobIIyrinate_diamide  (cytosol)
   Genes: 267377.1.peg.1478 or 267377.1.peg.1477 or 267377.1.peg.28

18. cob(II)yrinic acid-a,c-diamide:FMN oxidoreductase, EC 1.16.8.1
   2 CobIIyrinate_diamide + FMNH2 → 2 H + FMN + 2 CobIyrinate_diamide  (cytosol)
   Genes: 267377.1.peg.115

19. ATP:cob(I)yrinic acid-a,c-diamide Cobeta-adenosyltransferase, EC 2.5.1.17
   ATP + CobIyrinate_diamide → Triphosphate + Adenosyl_cobyrinate_diamide  (cytosol)

20. adenosylcobyric acid synthase (glutamine-hydrolysing), EC 6.3.5.10
   4 H2O + 4 ATP + 4 L-Glutamine + Adenosyl_cobyrinate_diamide → 4 H + 4 Phosphate + 4 ADP + 4 L-Glutamate + Adenosylcobyric_acid  (cytosol)
   Genes: 267377.1.peg.1215

21. L-Glutamate:tRNA(Glu) ligase (AMP-forming), EC 6.1.1.17, 6.1.1.24
   H + ATP + L-Glutamate + tRNA-Glu → PPi + AMP + L-Glutamyl-tRNA-Glu  (cytosol)
   Genes: 267377.1.peg.1011

22. L-glutamate-semialdehyde: NADP+, EC 1.2.1.70
   H + NADPH + L-Glutamyl-tRNA-Glu ⇌ NADP + L-Glutamate1-semialdehyde + tRNA-Glu  (cytosol)
   Genes: 267377.1.peg.88

23. (S)-4-Amino-5-oxopentanoate 4,5-aminomutase, EC 5.4.3.8
   5-Aminolevulinate ⇌ L-Glutamate1-semialdehyde  (cytosol)
   Genes: 267377.1.peg.224

24. rxn07587, EC 2.1.1.195
   Cobalt-precorrin_5B + S-Adenosyl-L-methionine ⇌ H + S-Adenosyl-homocysteine + Cobalt-precorrin_6  (cytosol)
   Genes: 267377.1.peg.1203

25. precorrin-6A reductase, EC 1.3.1.54
   H + NADPH + Cobalt-precorrin_6 ⇌ NADP + Cobalt-precorrin_6B  (cytosol)
   Genes: 267377.1.peg.599

26. rxn07588, EC 2.1.1.-, 2.1.1.132
   S-Adenosyl-L-methionine + Cobalt-precorrin_6B ⇌ H + S-Adenosyl-homocysteine + Cobalt-precorrin_7  (cytosol)
   Genes: 267377.1.peg.1227

27. S-Adenosyl-L-methionine:1-precorrin-6Y C5,15-methyltransferase, EC 2.1.1.132
   Precorrin_6B + 2 S-Adenosyl-L-methionine ⇌ 2 H + CO2 + 2 S-Adenosyl-homocysteine + Precorrin_8  (cytosol)
   Genes: 267377.1.peg.1227 or 267377.1.peg.1221

28. Precorrin 8X 11,12-methylmutase, EC 5.4.1.2, 5.4.99.61
   H + Precorrin_8 ⇌ Hydrogenobyrinate  (cytosol)
   Genes: 267377.1.peg.330

29. S-adenosyl-L-methionine:precorrin-4 C11 methyltransferase, EC 2.1.1.133
   S-Adenosyl-L-methionine + Precorrin_4 ⇌ H + S-Adenosyl-homocysteine + Precorrin_5  (cytosol)
   Genes: 267377.1.peg.1662

30. cobalt-precorrin-4 methyltransferase, EC 2.1.1.133
   S-Adenosyl-L-methionine + Cobalt-precorrin_4 ⇌ Cobalt-precorrin_5 + S-Adenosyl-homocysteine  (cytosol)
   Genes: 267377.1.peg.1662

31. rxn07586, EC 3.7.1.12
   H2O + Cobalt-precorrin_5 ⇌ H + Cobalt-precorrin_5B + Acetaldehyde  (cytosol)
   Genes: 267377.1.peg.1591

32. S-Adenosyl-L-methionine:precorrin-3B C17-methyltransferase, EC 2.1.1.131
   S-Adenosyl-L-methionine + Precorrin_3B ⇌ 2 H + S-Adenosyl-homocysteine + Precorrin_4  (cytosol)
   Genes: 267377.1.peg.953

33. precorrin-3B C17-methyltransferase, EC 2.1.1.131
   S-Adenosyl-L-methionine + Cobalt-precorrin_3 ⇌ H + S-Adenosyl-homocysteine + Cobalt-precorrin_4  (cytosol)
   Genes: 267377.1.peg.953

34. Uroporphyrinogen-III carboxy-lyase, EC 4.1.1.37
   4 H + UroporphyrinogenIII → 4 CO2 + CoproporphyrinogenIII  (cytosol)
   Genes: 267377.1.peg.830 and 267377.1.peg.1150

35. Coproporphyrinogen:oxygen oxidoreductase(decarboxylating), EC 1.3.3.3
   2 H + O2 + CoproporphyrinogenIII → 2 CO2 + 2 H2O + ProtoporphyrinogenIX  (cytosol)

36. Protoporphyrinogen-IX:oxygen oxidoreductase, EC 1.3.3.4
   3 O2 + 2 ProtoporphyrinogenIX → 6 H2O + 2 Protoporphyrin  (cytosol)
   Genes: 267377.1.peg.768

37. L-threonine-O-3-phosphate carboxy-lyase, EC 4.1.1.81
   H + L-Threonine_phosphate → CO2 + R-1-Aminopropan-2-yl_phosphate  (cytosol)
   Genes: 267377.1.peg.231

38. ATP:cobinamide Cobeta-adenosyltransferase, EC 2.5.1.17
   ATP + Cobinamide → 2 H + Triphosphate + Adenosyl_cobinamide  (cytosol)

39. Adenosyl cobinamide kinase, EC 2.7.1.156
   ATP + Adenosyl_cobinamide → H + ADP + Adenosyl_cobinamide_phosphate  (cytosol)

40. Adenosyl cobinamide phosphate guanyltransferase, EC 2.7.7.62
   H + GTP + Adenosyl_cobinamide_phosphate → PPi + Adenosylcobinamide-GDP  (cytosol)

41. adenosylcobyric acid:(R)-1-aminopropan-2-ol ligase (ADP-forming), EC 6.3.1.10
   H + Phosphate + ADP + Adenosyl_cobinamide → ATP + Adenosylcobyric_acid + 1-Aminopropan-2-ol  (cytosol)
   Genes: 267377.1.peg.951